One subsystem of KBase model GCF_000017305.1, a genome-scale metabolic model of Kineococcus radiotolerans SRS30216 = ATCC BAA-149: 5 reactions and 12 genes.
The model file names no subsystems; reactions are grouped by the subsystem or pathway that their identifiers have in BiGG, VMH, KEGG or MetaCyc, so a group may be only a fragment of its pathway.

- H2O + H+ + 2-Phenylacetamide <-> NH3 + PACT in the cytosol. 2-phenylacetamide amidohydrolase (EC 3.5.1.4), encoded by KRAD_RS03880 and KRAD_RS12495 and KRAD_RS00795 and KRAD_RS12775 and KRAD_RS00815. KEGG R02540.
- NADH + O2 + H+ + Phenylpropanoate -> NAD + cis-3-(3-carboxyethyl)-3,5-cyclohexadiene-1,2-diol in the cytosol. 3-phenylpropanoate,NADH:oxygen oxidoreductase (2,3-hydroxylating) (EC 1.14.12.19), encoded by KRAD_RS13295. KEGG R06782.
- NAD + 4 H+ + (3S)-3-Hydroxyadipyl-CoA <-> NADH + 3-Oxoadipyl-CoA in the cytosol. (S)-3-hydroxyacyl-CoA:NAD+ oxidoreductase (EC 1.1.1.157, 1.1.1.35), encoded by KRAD_RS01485 and KRAD_RS16440. KEGG R06941.
- 2-Oxoglutarate + L-Phenylalanine <-> L-Glutamate + Phenylpyruvate in the cytosol. L-Phenylalanine:2-oxoglutarate aminotransferase (EC 2.6.1.1, 2.6.1.5, 2.6.1.57), encoded by KRAD_RS18110 and KRAD_RS12370. KEGG R00694.
- O2 + Phenylpyruvate -> CO2 + 2-Hydroxyphenylacetate in the cytosol. Phenylpyruvate:oxygen oxidoreductase (hydroxylating,decarboxylating) (EC 1.13.11.27), encoded by KRAD_RS15970 and KRAD_RS03675. KEGG R01372.

Subsystem: Phenylalanine metabolism